One subsystem of 525328.13 (emmamglass/bacterialvaginosis_interactions), a genome-scale metabolic model of Lactobacillus iners DSM 13335: 4 reactions and 10 genes.
The model file names no subsystems; reactions are grouped by the subsystem or pathway that their identifiers have in BiGG, VMH, KEGG or MetaCyc, so a group may be only a fragment of its pathway.
Identifiers like pmob:HG718_01310 are KEGG genes, often of other species, which seem to stand in for this genome's matching genes.

- Selenate + ATP <=> PPi + Adenylylselenate in the cytosol. ATP:selenate adenylyltransferase (EC 2.7.7.4), encoded by pmob:HG718_01310 or sno:Snov_3279 or rpc:RPC_4017 or rpe:RPE_1761 or pcay:FRD00_13355.
- 5-Methyltetrahydropteroyltri-L-glutamate + Selenohomocysteine <=> Tetrahydropteroyltri-L-glutamate + Selenomethionine in the cytosol. 5-methyltetrahydropteroyltri-L-glutamate:L-selenohomocysteine Se-methyltransferase (EC 2.1.1.13, 2.1.1.14), encoded by daa:AKL17_2636.
- Selenite + 3 NADPH + 4 H+ <=> Selenide + 3 H2O + 3 NADP in the cytosol. Hydrogen selenide:NADP+ oxidoreductase (EC 1.8.1.-, 1.8.1.9), encoded by elb:VO54_00427 or ljh:LJP_1301c or fin:KQS_00810 or rha:RHA1_ro08878.
- Methylselenic acid + 2 NADPH + 3 H+ <=> Methaneselenol + 2 H2O + 2 NADP in the cytosol. methaneselenol:NADP+ oxidoreductase (EC 1.8.1.9), encoded by elb:VO54_00427 or ljh:LJP_1301c or fin:KQS_00810 or rha:RHA1_ro08878.

Genes: pmob:HG718_01310, sno:Snov_3279, rpc:RPC_4017, rpe:RPE_1761, pcay:FRD00_13355, daa:AKL17_2636, elb:VO54_00427, ljh:LJP_1301c, fin:KQS_00810, rha:RHA1_ro08878

Subsystem: Selenocompound metabolism